# Tryptophan metabolism - Yersinia pestis PBM19
KEGG pathway ypw00380
Organism: Yersinia pestis PBM19 (Prokaryotes > Bacteria > Enterobacteria > Yersinia)
Derived from the reference map by orthology, which does not show that the pathway is active here.
Class: Metabolism > Amino acid metabolism

Reactions:
* 5-Hydroxy-L-tryptophan => Serotonin. 5-Hydroxy-L-tryptophan <=> Serotonin + CO2 (R02701, EC 4.1.1.28). Catalysed by aromatic-L-amino-acid/L-tryptophan decarboxylase: CH59_650.
* L-Tryptophan => Tryptamine. L-Tryptophan <=> Tryptamine + CO2 (R00685, EC 4.1.1.105, 4.1.1.28). Catalysed by aromatic-L-amino-acid/L-tryptophan decarboxylase: CH59_650.
* 3-Hydroxyanthranilate => Cinnavalininate. 2 3-Hydroxyanthranilate + 4 Oxygen <=> Cinnavalininate + 2 Superoxide + 2 Hydrogen peroxide + 2 H+ (R02670, EC 1.11.1.21, 1.11.1.6). Catalysed by catalase: katA (CH59_637); catalase-peroxidase: katG (CH59_2730).
* 2-Oxoadipate => Glutaryl-CoA. 2-Oxoadipate + CoA + NAD+ <=> Glutaryl-CoA + CO2 + NADH + H+ (R01933, EC 1.2.1.-). Catalysed by dihydrolipoyl dehydrogenase: CH59_1864, lpdA (CH59_2631).
* Crotonoyl-CoA => (S)-3-Hydroxybutanoyl-CoA. (S)-3-Hydroxybutanoyl-CoA <=> Crotonoyl-CoA + H2O (R03026, EC 4.2.1.17). Catalysed by 3-hydroxyacyl-CoA dehydrogenase / enoyl-CoA hydratase / 3-hydroxybutyryl-CoA epimerase: fadJ (CH59_3634); 3-hydroxyacyl-CoA dehydrogenase / enoyl-CoA hydratase / 3-hydroxybutyryl-CoA epimerase / enoyl-CoA isomerase: fadB (CH59_1700).
* (S)-3-Hydroxybutanoyl-CoA => Acetoacetyl-CoA. (S)-3-Hydroxybutanoyl-CoA + NAD+ <=> Acetoacetyl-CoA + NADH + H+ (R01975, EC 1.1.1.35). Catalysed by 3-hydroxyacyl-CoA dehydrogenase / enoyl-CoA hydratase / 3-hydroxybutyryl-CoA epimerase: fadJ; 3-hydroxyacyl-CoA dehydrogenase / enoyl-CoA hydratase / 3-hydroxybutyryl-CoA epimerase / enoyl-CoA isomerase: fadB.
* 5-Hydroxykynurenine => 5-Hydroxykynurenamine. 5-Hydroxykynurenamine + CO2 <=> 5-Hydroxykynurenine (R04909, EC 4.1.1.28). Catalysed by aromatic-L-amino-acid/L-tryptophan decarboxylase: CH59_650.
